NAD salvage pathway III (to nicotinamide riboside) in an organism or community that the file does not name
Subsystem of filtered-Reactions.tbl (DriesClose/Validation-PaRMMoSaHN), a genome-scale metabolic model of an organism or community that the file does not name. It holds 15 reactions and 2 genes.

1. Adenosine 5'-monophosphate phosphohydrolase (rxn00132_c0), EC 3.1.3.5
   H2O + AMP => Phosphate + Adenosine  (cytosol)
   Genes: MAHDIM_06510 or MAHDIM_08245

2. Cytidine-5'-monophosphate phosphohydrolase (rxn00363_c0), EC 3.1.3.5
   H2O + CMP => Phosphate + Cytidine  (cytosol)
   Genes: MAHDIM_06510 or MAHDIM_08245

3. Uridine 5'-monophosphate phosphohydrolase (rxn00708_c0), EC 3.1.3.5
   H2O + UMP => Phosphate + Uridine  (cytosol)
   Genes: MAHDIM_06510 or MAHDIM_08245

4. Inosine 5'-monophosphate phosphohydrolase (rxn00831_c0), EC 3.1.3.5
   H2O + IMP => Phosphate + Inosine  (cytosol)
   Genes: MAHDIM_06510 or MAHDIM_08245

5. Guanosine 5'-monophosphate phosphohydrolase (rxn00913_c0), EC 3.1.3.5
   H2O + GMP => Phosphate + Guanosine  (cytosol)
   Genes: MAHDIM_06510 or MAHDIM_08245

6. Thymidylate 5'-phosphohydrolase (rxn01145_c0), EC 3.1.3.5
   H2O + dTMP => Phosphate + Thymidine  (cytosol)
   Genes: MAHDIM_06510 or MAHDIM_08245

7. 2'-Deoxycytidine 5'-monophosphate phosphohydrolase (rxn01218_c0), EC 3.1.3.5
   H2O + dCMP => Phosphate + Deoxycytidine  (cytosol)
   Genes: MAHDIM_06510 or MAHDIM_08245

8. 2'-Deoxyguanosine 5'-monophosphate phosphohydrolase (rxn01445_c0), EC 3.1.3.5
   H2O + dGMP => Phosphate + Deoxyguanosine  (cytosol)
   Genes: MAHDIM_06510 or MAHDIM_08245

9. 2'-Deoxyadenosine 5'-monophosphate phosphohydrolase (rxn01507_c0), EC 3.1.3.5
   H2O + dAMP => Phosphate + Deoxyadenosine  (cytosol)
   Genes: MAHDIM_06510 or MAHDIM_08245

10. 2'-Deoxyuridine 5'-monophosphate phosphohydrolase (rxn01521_c0), EC 3.1.3.5
   H2O + dUMP => Phosphate + Deoxyuridine  (cytosol)
   Genes: MAHDIM_06510 or MAHDIM_08245

11. Nicotinamide ribonucleotide phosphohydrolase (rxn01670_c0), EC 3.1.3.5
   H2O + Nicotinamide ribonucleotide => Phosphate + N-Ribosylnicotinamide  (cytosol)
   Genes: MAHDIM_06510 or MAHDIM_08245

12. Xanthosine 5'-phosphate phosphohydrolase (rxn01961_c0), EC 3.1.3.5
   H2O + XMP => Phosphate + Xanthosine  (cytosol)
   Genes: MAHDIM_06510 or MAHDIM_08245

13. Nicotinate D-ribonucleotide phosphohydrolase (rxn02400_c0), EC 3.1.3.5
   H2O + Nicotinate ribonucleotide => Phosphate + Nicotinate D-ribonucleoside  (cytosol)
   Genes: MAHDIM_06510 or MAHDIM_08245

14. 5'-ribonucleotide phosphohydrolase (rxn05050_c0), EC 3.1.3.5
   H2O + 5'-Ribonucleotide => Phosphate + H+ + Ribonucleoside  (cytosol)
   Genes: MAHDIM_06510 or MAHDIM_08245

15. 5'-nucleotidase (dIMP) (rxn09010_c0), EC 3.1.3.5
   H2O + dIMP => Phosphate + Deoxyinosine  (cytosol)
   Genes: MAHDIM_06510 or MAHDIM_08245